blankName (saracardoso/Metabolic_Models): Glycosphingolipid metabolism
Organism: Homo sapiens
21 reactions and 78 genes.

1. MAR00787, EC 3.2.1.45
   glucosylceramide pool + H2O => ceramide pool + glucose  (lysosome)
   Genes: GBA1 or SAPCD1
   KEGG R01498; MetaNetX MNXR124672

2. MAR00794, EC 3.1.6.2
   dehydroepiandrosterone sulfate + H2O => dehydroepiandrosterone + H+ + sulfate  (cytosol)
   Genes: STS
   KEGG R03404; MetaNetX MNXR104605 Closed in the default model.

3. MAR00797, EC 3.1.4.12
   H2O + SM pool => ceramide pool + H+ + phosphocholine  (lysosome)
   Genes: SMPD3 or SMPD2 or SMPD4 or SMPD1 or ENPP7
   KEGG R02541; MetaNetX MNXR124675 Closed in the default model.

4. MAR00808, EC 3.2.1.52
   globoside + H2O => globotriaosylceramide + N-acetylgalactosamine  (lysosome)
   Genes: HEXB or HEXD or HEXA
   KEGG R05963; MetaNetX MNXR124158

5. MAR00804, EC 3.2.1.52
   globotriaosylceramide + H2O => galactose + LacCer pool  (lysosome)
   Genes: HEXB or HEXD or HEXA
   KEGG R05961; MetaNetX MNXR108717, MNXR124159

6. MAR00832, EC 3.2.1.23
   GM1 + H2O => galactose + GM2  (lysosome)
   Genes: LCT and GLB1L and GLB1 and TMPPE
   KEGG R06010; MetaNetX MNXR124157 Closed in the default model.

7. MAR00835
   GM2 + GM2A => GM2A-GM2  (lysosome)
   Genes: GM2A

8. MAR00836, EC 3.2.1.52
   GM2A-GM2 + H2O => GM2A + GM3 + N-acetylgalactosamine  (lysosome)
   Genes: HEXB or HEXD or HEXA

9. MAR00826, EC 3.2.1.18
   GM3 + H2O => LacCer pool + N-acetylneuraminate  (lysosome)
   Genes: NEU2 or NEU3 or NEU4 or NEU1
   KEGG R05999; MetaNetX MNXR124673

10. MAR00914, EC 3.2.1.46
   H2O + psychosine => galactose + sphingosine  (lysosome)
   Genes: GALC
   Evidence: PMID 8281145
   MetaNetX MNXR103720

11. MAR00919, EC 2.4.1.45
   ceramide pool + UDP-galactose => D-galactosyl-N-acylsphingosine + H+ + UDP  (cytosol)
   Genes: UGT8
   Evidence: PMID 9125199, 423891, 423891, 423891, 9125199, 9125199
   KEGG R01500; MetaNetX MNXR103717

12. MAR00924, EC 2.4.1.-
   D-galactosyl-N-acylsphingosine + UDP-galactose => digalactosylceramide + H+ + UDP  (cytosol)
   Genes: GLT8D1 or B4GALT7 or PIGV or PIGB or POMGNT1 or B4GALT1 or UGGT2 or GALNTL5 or GALNT7 or B4GALT2 or A4GNT or B4GALT6 or PIGZ or GLT8D2 or B4GALT4 or GCNT7 or STT3A or UGGT1 or B4GALNT3 or PIGM or OGT or GBGT1 or B3GNT7 or B4GALT5 or B4GALT3 or B3GALT2 or B3GALNT2 or POGLUT1 or STT3B or B4GALNT2 or MGAT5B or B3GNT2 or B3GALT1 or FUT9 or POFUT3 or QTGAL or B3GNT4 or B3GNT5 or B3GNT8 or B3GNT3 or FUT7 or B4GALNT4 or B3GALT5 or B3GLCT or ALG1L1P or FUT4 or POFUT4 or B3GNT6 or GLT6D1 or MGAT4D or B3GNT9 or ALG1L2
   Evidence: PMID 7930586, 7930586, 7930586
   KEGG R04016; MetaNetX MNXR96196 Closed in the default model.

13. MAR00920, EC 2.4.1.45
   ceramide pool + UDP-galactose => D-galactosyl-N-acylsphingosine + H+ + UDP  (Golgi apparatus)
   Genes: UGT8
   Evidence: PMID 9125199, 423891, 423891, 423891, 9125199, 9125199
   KEGG R01500; MetaNetX MNXR103717 Closed in the default model.

14. MAR00925, EC 2.4.1.-
   D-galactosyl-N-acylsphingosine + UDP-galactose => digalactosylceramide + H+ + UDP  (Golgi apparatus)
   Genes: GLT8D1 or B4GALT7 or PIGV or PIGB or POMGNT1 or B4GALT1 or UGGT2 or GALNTL5 or GALNT7 or B4GALT2 or A4GNT or B4GALT6 or PIGZ or GLT8D2 or B4GALT4 or GCNT7 or STT3A or UGGT1 or B4GALNT3 or PIGM or OGT or GBGT1 or B3GNT7 or B4GALT5 or B4GALT3 or B3GALT2 or B3GALNT2 or POGLUT1 or STT3B or B4GALNT2 or MGAT5B or B3GNT2 or B3GALT1 or FUT9 or POFUT3 or QTGAL or B3GNT4 or B3GNT5 or B3GNT8 or B3GNT3 or FUT7 or B4GALNT4 or B3GALT5 or B3GLCT or ALG1L1P or FUT4 or POFUT4 or B3GNT6 or GLT6D1 or MGAT4D or B3GNT9 or ALG1L2
   Evidence: PMID 7930586, 7930586, 7930586
   KEGG R04016; MetaNetX MNXR96195 Closed in the default model.

15. MAR00921, EC 2.4.1.45
   ceramide pool + UDP-galactose => D-galactosyl-N-acylsphingosine + H+ + UDP  (endoplasmic reticulum)
   Genes: UGT8
   Evidence: PMID 9125199, 423891, 423891, 423891, 9125199, 9125199
   KEGG R01500; MetaNetX MNXR103717 Closed in the default model.

16. MAR00926, EC 2.4.1.-
   glucosylceramide pool + UDP-galactose => H+ + LacCer pool + UDP  (cytosol)
   Genes: GLT8D1 or B4GALT7 or PIGV or PIGB or POMGNT1 or B4GALT1 or UGGT2 or GALNTL5 or GALNT7 or B4GALT2 or A4GNT or B4GALT6 or PIGZ or GLT8D2 or B4GALT4 or GCNT7 or STT3A or UGGT1 or B4GALNT3 or PIGM or OGT or GBGT1 or B3GNT7 or B4GALT5 or B4GALT3 or B3GALT2 or B3GALNT2 or POGLUT1 or STT3B or B4GALNT2 or MGAT5B or B3GNT2 or B3GALT1 or FUT9 or POFUT3 or QTGAL or B3GNT4 or B3GNT5 or B3GNT8 or B3GNT3 or FUT7 or B4GALNT4 or B3GALT5 or B3GLCT or ALG1L1P or FUT4 or POFUT4 or B3GNT6 or GLT6D1 or MGAT4D or B3GNT9 or ALG1L2
   Evidence: PMID 11172001, 11172001, 11172001
   KEGG R03354; MetaNetX MNXR103718 Closed in the default model.

17. N-Acylsphingosine Galactosyltransferase, EC 2.4.1.47
   UDP-galactose + ceramide pool => H+ + UDP + D-galactosyl-N-acylsphingosine  (extracellular)
   Evidence: PMID 423891, 9125199
   MetaNetX MNXR103717 Closed in the default model.

18. N-Acylsphingosine Galactosyltransferase, EC 2.4.1.47
   UDP-galactose + ceramide pool => H+ + UDP + D-galactosyl-N-acylsphingosine  (nucleus)
   Evidence: PMID 423891, 9125199
   MetaNetX MNXR103717 Closed in the default model.

19. MAR00790, EC 3.1.6.8
   H2O + sulfatide => D-galactosyl-N-acylsphingosine + H+ + sulfate  (lysosome)
   Genes: ARSD or ARSA or ARSL
   KEGG R04856; MetaNetX MNXR109169 Closed in the default model.

20. MAR00792, EC 2.8.2.11
   D-galactosyl-N-acylsphingosine + PAPS => H+ + PAP + sulfatide  (lysosome)
   Genes: GAL3ST1
   KEGG R04017; MetaNetX MNXR108594 Closed in the default model.

21. MAR00793, EC 3.2.1.46
   D-galactosyl-N-acylsphingosine + H2O => ceramide pool + glucose  (lysosome)
   Genes: GALC
   MetaNetX MNXR124677

Genes: GBA1, SAPCD1, ARSD, ARSA, ARSL, GAL3ST1, GALC, STS, SMPD3, SMPD2, SMPD4, SMPD1, ENPP7, HEXB, HEXD, HEXA, NEU2, NEU3, NEU4, NEU1, LCT, GLB1L, GLB1, TMPPE, GM2A, UGT8, GLT8D1, B4GALT7, PIGV, PIGB, POMGNT1, B4GALT1, UGGT2, GALNTL5, GALNT7, B4GALT2, A4GNT, B4GALT6, PIGZ, GLT8D2, B4GALT4, GCNT7, STT3A, UGGT1, B4GALNT3, PIGM, OGT, GBGT1, B3GNT7, B4GALT5, B4GALT3, B3GALT2, B3GALNT2, POGLUT1, STT3B, B4GALNT2, MGAT5B, B3GNT2, B3GALT1, FUT9, POFUT3, QTGAL, B3GNT4, B3GNT5, B3GNT8, B3GNT3, FUT7, B4GALNT4, B3GALT5, B3GLCT, ALG1L1P, FUT4, POFUT4, B3GNT6, GLT6D1, MGAT4D, B3GNT9, ALG1L2